GCA_014931415.1 (dienerlab/2026_strain_course): L-threonine degradation I
Organism: an organism or community that the file does not name
9 reactions and 5 genes.

1. L-serine ammonia-lyase (rxn00165_c0), EC 4.3.1.19
   L-Serine -> Pyruvate + NH3  (cytosol)
   Genes: CP063121_1_529
   KEGG R00220, R00223; MetaNetX MNXR104339

2. ATP:acetate phosphotransferase (rxn00225_c0), EC 2.7.2.1
   ATP + Acetate <-> ADP + Acetylphosphate  (cytosol)
   Genes: CP063121_1_1372 or CP063121_1_492
   KEGG R00315; MetaNetX MNXR95269

3. L-threonine ammonia-lyase (2-oxobutanoate-forming) (rxn00737_c0), EC 4.3.1.19
   L-Threonine -> NH3 + 2-Oxobutyrate  (cytosol)
   Genes: CP063121_1_529
   KEGG R00996; MetaNetX MNXR104714

4. propanoyl-CoA:formate C-propanoyltransferase (rxn04794_c0), EC 2.3.1.54
   CoA + 2-Oxobutyrate -> Formate + Propionyl-CoA  (cytosol)
   Genes: CP063121_1_273
   KEGG R06987; MetaNetX MNXR102135

5. propanoyl-CoA:phosphate propanoyltransferase (rxn00670_c0), EC 2.3.1.222
   Phosphate + Propionyl-CoA <-> CoA + Propionyl phosphate  (cytosol)
   Genes: CP063121_1_1371
   KEGG R00921; MetaNetX MNXR102416

6. ATP:propanoate phosphotransferase (rxn00985_c0), EC 2.7.2.15, 2.7.2.1
   ATP + Propionate <-> ADP + Propionyl phosphate  (cytosol)
   Genes: CP063121_1_1372 or CP063121_1_492
   KEGG R01353; MetaNetX MNXR106946

7. ATP:butanoate 1-phosphotransferase (rxn01236_c0), EC 2.7.2.7, 2.7.2.1, 2.7.2.15, 2.7.2.14
   ATP + Butyrate <-> ADP + Butanoylphosphate  (cytosol)
   Genes: CP063121_1_1372
   KEGG R01688; MetaNetX MNXR107122

8. ATP:branched-chain-fatty-acid 1-phosphotransferase (rxn02812_c0), EC 2.7.2.7, 2.7.2.1, 2.7.2.15, 2.7.2.14
   H+ + ATP + Isobutyrate <-> ADP + 2-Methylpropionyl phosphate  (cytosol)
   Genes: CP063121_1_1372
   KEGG R04002; MetaNetX MNXR108581

9. 2-iminopropanoate deaminase (rxn44493_c0), EC 3.5.99.10
   H2O + 2-iminiopropanoate -> Pyruvate + NH3  (cytosol)